A KEGG organism pathway
Organism: Methanococcoides burtonii (Prokaryotes > Archaea > Methanobacteriota > Methanococcoides)
Projected from a reference pathway through KEGG orthologs, so not all of it need apply to this organism.

Reaction sequence 1
(1) Pyruvate => (S)-2-Acetolactate. (S)-2-Acetolactate + CO2 <=> 2 Pyruvate (R00226, EC 2.2.1.6). Catalysed by acetolactate synthase I/II/III large subunit: Mbur_0174, Mbur_0680, Mbur_0710; acetolactate synthase I/III small subunit: Mbur_0709.
(2) (S)-2-Acetolactate <=> 3-Hydroxy-3-methyl-2-oxobutanoic acid (R05071, EC 1.1.1.86). Catalysed by ketol-acid reductoisomerase: Mbur_0708.
(3) 3-Hydroxy-3-methyl-2-oxobutanoic acid => (R)-2,3-Dihydroxy-3-methylbutanoate. (R)-2,3-Dihydroxy-3-methylbutanoate + NADP+ <=> 3-Hydroxy-3-methyl-2-oxobutanoic acid + NADPH + H+ (R04440, EC 1.1.1.86). Catalysed by ketol-acid reductoisomerase: Mbur_0708.
  Alternative to steps 2-3: (S)-2-Acetolactate => (R)-2,3-Dihydroxy-3-methylbutanoate. (R)-2,3-Dihydroxy-3-methylbutanoate + NADP+ <=> (S)-2-Acetolactate + NADPH + H+ (R04439, EC 1.1.1.86). Catalysed by ketol-acid reductoisomerase: Mbur_0708.
(4) (R)-2,3-Dihydroxy-3-methylbutanoate => 3-Methyl-2-oxobutanoic acid. (R)-2,3-Dihydroxy-3-methylbutanoate <=> 3-Methyl-2-oxobutanoic acid + H2O (R04441, EC 4.2.1.9). Catalysed by dihydroxy-acid dehydratase: Mbur_2246.
(5) 3-Methyl-2-oxobutanoic acid <=> L-Valine. L-Valine + 2-Oxoglutarate <=> 3-Methyl-2-oxobutanoic acid + L-Glutamate (R01214, EC 2.6.1.42). Catalysed by branched-chain amino acid aminotransferase: ilvE (Mbur_1543).
(6) New starting compound: 2-Oxobutanoate => (S)-2-Aceto-2-hydroxybutanoate. Pyruvate + 2-Oxobutanoate <=> (S)-2-Aceto-2-hydroxybutanoate + CO2 (R08648, EC 2.2.1.6). Catalysed by acetolactate synthase I/II/III large subunit: Mbur_0174, Mbur_0680, Mbur_0710; acetolactate synthase I/III small subunit: Mbur_0709.
(7) (S)-2-Aceto-2-hydroxybutanoate <=> (R)-3-Hydroxy-3-methyl-2-oxopentanoate (R05069, EC 1.1.1.86). Catalysed by ketol-acid reductoisomerase: Mbur_0708.
(8) (R)-3-Hydroxy-3-methyl-2-oxopentanoate => (R)-2,3-Dihydroxy-3-methylpentanoate. (R)-2,3-Dihydroxy-3-methylpentanoate + NADP+ <=> (R)-3-Hydroxy-3-methyl-2-oxopentanoate + NADPH + H+ (R05068, EC 1.1.1.86). Catalysed by ketol-acid reductoisomerase: Mbur_0708.
(9) (R)-2,3-Dihydroxy-3-methylpentanoate => (S)-3-Methyl-2-oxopentanoic acid. (R)-2,3-Dihydroxy-3-methylpentanoate <=> (S)-3-Methyl-2-oxopentanoic acid + H2O (R05070, EC 4.2.1.9). Catalysed by dihydroxy-acid dehydratase: Mbur_2246.
(10) (S)-3-Methyl-2-oxopentanoic acid <=> L-Isoleucine. L-Isoleucine + 2-Oxoglutarate <=> (S)-3-Methyl-2-oxopentanoic acid + L-Glutamate (R02199, EC 2.6.1.42). Catalysed by branched-chain amino acid aminotransferase: ilvE.

Reaction sequence 2
(1) L-Glutamate => N-Acetyl-L-glutamate. Acetyl-CoA + L-Glutamate <=> CoA + N-Acetyl-L-glutamate (R00259, EC 2.3.1.1). Catalysed by amino-acid N-acetyltransferase: Mbur_0051, Mbur_1430; glutamate N-acetyltransferase / amino-acid N-acetyltransferase: Mbur_1340.
(2) N-Acetyl-L-glutamate => N-Acetyl-L-glutamate 5-phosphate. ATP + N-Acetyl-L-glutamate <=> ADP + N-Acetyl-L-glutamate 5-phosphate (R02649, EC 2.7.2.8). Catalysed by acetylglutamate kinase: Mbur_0056.
(3) N-Acetyl-L-glutamate 5-phosphate => N-Acetyl-L-glutamate 5-semialdehyde. N-Acetyl-L-glutamate 5-semialdehyde + Orthophosphate + NADP+ <=> N-Acetyl-L-glutamate 5-phosphate + NADPH + H+ (R03443, EC 1.2.1.38). Catalysed by N-acetyl-gamma-glutamyl-phosphate reductase: Mbur_1342.
(4) N-Acetyl-L-glutamate 5-semialdehyde => N-Acetylornithine. N-Acetylornithine + 2-Oxoglutarate <=> N-Acetyl-L-glutamate 5-semialdehyde + L-Glutamate (R02283, EC 2.6.1.11). Catalysed by acetylornithine/N-succinyldiaminopimelate aminotransferase: Mbur_2204.
(5) N-Acetylornithine => L-Ornithine. N-Acetylornithine + L-Glutamate <=> L-Ornithine + N-Acetyl-L-glutamate (R02282, EC 2.3.1.35). Catalysed by glutamate N-acetyltransferase / amino-acid N-acetyltransferase: Mbur_1340.

Reaction sequence 3
(1) Oxaloacetate + Acetyl-CoA => Citrate. Citrate + CoA <=> Acetyl-CoA + H2O + Oxaloacetate (R00351, EC 2.3.3.3). Catalysed by citrate (Re)-synthase: Mbur_1075.
(2) Citrate => Isocitrate. Citrate <=> cis-Aconitate + H2O (R01325, EC 4.2.1.3). Catalysed by aconitate hydratase 2 / 2-methylisocitrate dehydratase: acnB (Mbur_0316). Then: Isocitrate <=> cis-Aconitate + H2O (R01900, EC 4.2.1.3). Catalysed by aconitate hydratase 2 / 2-methylisocitrate dehydratase: acnB. Alternatively: Citrate <=> Isocitrate (R01324, EC 4.2.1.3). Catalysed by aconitate hydratase 2 / 2-methylisocitrate dehydratase: acnB.
(3) Isocitrate => 2-Oxoglutarate. Isocitrate + NAD+ <=> 2-Oxoglutarate + CO2 + NADH + H+ (R00709, EC 1.1.1.41). Catalysed by isocitrate dehydrogenase (NAD+): Mbur_1073.

Reaction sequence 4
(1) Pyruvate => (R)-2-Methylmalate. Acetyl-CoA + Pyruvate + H2O <=> (R)-2-Methylmalate + CoA (R07399, EC 2.3.3.21). Catalysed by (R)-citramalate synthase: cimA (Mbur_0711).
(2) (R)-2-Methylmalate => 2-Methylmaleate. (R)-2-Methylmalate <=> 2-Methylmaleate + H2O (R03896, EC 4.2.1.35). Catalysed by 3-isopropylmalate/(R)-2-methylmalate dehydratase large subunit: hacA (Mbur_1883); 3-isopropylmalate/(R)-2-methylmalate dehydratase small subunit: Mbur_1631.
(3) 2-Methylmaleate => D-erythro-3-Methylmalate. 2-Methylmaleate + H2O <=> D-erythro-3-Methylmalate (R03898, EC 4.2.1.35). Catalysed by 3-isopropylmalate/(R)-2-methylmalate dehydratase large subunit: hacA; 3-isopropylmalate/(R)-2-methylmalate dehydratase small subunit: Mbur_1631.
(4) D-erythro-3-Methylmalate => 2-Oxobutanoate. 2-Oxobutanoate + CO2 + NADH + H+ <=> D-erythro-3-Methylmalate + NAD+ (R00994, EC 1.1.1.85). Catalysed by 3-isopropylmalate dehydrogenase: Mbur_1632.

Reaction sequence 5
(1) 3-Methyl-2-oxobutanoic acid + Acetyl-CoA => alpha-Isopropylmalate. alpha-Isopropylmalate + CoA <=> Acetyl-CoA + 3-Methyl-2-oxobutanoic acid + H2O (R01213, EC 2.3.3.13). Catalysed by 2-isopropylmalate synthase: Mbur_1781.
(2) alpha-Isopropylmalate => (2R,3S)-3-Isopropylmalate. alpha-Isopropylmalate <=> 2-Isopropylmaleate + H2O (R03968, EC 4.2.1.33). Catalysed by 3-isopropylmalate/(R)-2-methylmalate dehydratase large subunit: hacA; 3-isopropylmalate/(R)-2-methylmalate dehydratase small subunit: Mbur_1631. Then: (2R,3S)-3-Isopropylmalate <=> 2-Isopropylmaleate + H2O (R04001, EC 4.2.1.33). Catalysed by 3-isopropylmalate/(R)-2-methylmalate dehydratase large subunit: hacA; 3-isopropylmalate/(R)-2-methylmalate dehydratase small subunit: Mbur_1631.
(3) (2R,3S)-3-Isopropylmalate => 4-Methyl-2-oxopentanoate. (2R,3S)-3-Isopropylmalate + NAD+ <=> (2S)-2-Isopropyl-3-oxosuccinate + NADH + H+ (R04426, EC 1.1.1.85). Catalysed by 3-isopropylmalate dehydrogenase: Mbur_1632. Then: 4-Methyl-2-oxopentanoate + CO2 <=> (2S)-2-Isopropyl-3-oxosuccinate (R01652). Non-enzymatic.

Reaction sequence 6 (genes listed for only part of it)
(1) 2-Oxoglutarate + Acetyl-CoA => (R)-2-Hydroxybutane-1,2,4-tricarboxylate. Acetyl-CoA + H2O + 2-Oxoglutarate <=> (R)-2-Hydroxybutane-1,2,4-tricarboxylate + CoA (R00271, EC 2.3.3.14). Catalysed by methanogen homocitrate synthase: cimA (Mbur_0854).
(2) (R)-2-Hydroxybutane-1,2,4-tricarboxylate => (Z)-But-1-ene-1,2,4-tricarboxylate. (R)-2-Hydroxybutane-1,2,4-tricarboxylate <=> (Z)-But-1-ene-1,2,4-tricarboxylate + H2O (R03444, EC 4.2.1.114). Catalysed by methanogen homoaconitase large subunit: hacA (Mbur_2263); methanogen homoaconitase small subunit: Mbur_1578.
(3) (Z)-But-1-ene-1,2,4-tricarboxylate => Homoisocitrate. Homoisocitrate <=> (Z)-But-1-ene-1,2,4-tricarboxylate + H2O (R04371, EC 4.2.1.114). Catalysed by methanogen homoaconitase large subunit: hacA; methanogen homoaconitase small subunit: Mbur_1578.
  Alternative to steps 2-3: (R)-2-Hydroxybutane-1,2,4-tricarboxylate <=> Homoisocitrate (R09720, EC 4.2.1.114). Catalysed by methanogen homoaconitase large subunit: hacA; methanogen homoaconitase small subunit: Mbur_1578.
(4) Homoisocitrate => 2-Oxoadipate. Reaction R01934. No gene is listed for this step.
(5) 2-Oxoadipate + Acetyl-CoA => (R)-(Homo)2-citrate. 2-Oxoadipate + Acetyl-CoA + H2O <=> (R)-(Homo)2-citrate + CoA (R08331, EC 2.3.3.-). Catalysed by methanogen homocitrate synthase: cimA.
(6) (R)-(Homo)2-citrate => cis-(Homo)2-aconitate. (R)-(Homo)2-citrate <=> cis-(Homo)2-aconitate + H2O (R10392, EC 4.2.1.114). Catalysed by methanogen homoaconitase large subunit: hacA; methanogen homoaconitase small subunit: Mbur_1578.
(7) cis-(Homo)2-aconitate => (-)-threo-Iso(homo)2-citrate. cis-(Homo)2-aconitate + H2O <=> (-)-threo-Iso(homo)2-citrate (R10393, EC 4.2.1.114). Catalysed by methanogen homoaconitase large subunit: hacA; methanogen homoaconitase small subunit: Mbur_1578.
  Alternative to steps 6-7: (R)-(Homo)2-citrate <=> (-)-threo-Iso(homo)2-citrate (R10391, EC 4.2.1.114). Catalysed by methanogen homoaconitase large subunit: hacA; methanogen homoaconitase small subunit: Mbur_1578.
(8) (-)-threo-Iso(homo)2-citrate => 2-Oxopimelate. Reaction R08214. No gene is listed for this step.
(9) 2-Oxopimelate + Acetyl-CoA => (R)-(Homo)3-citrate. 2-Oxopimelate + Acetyl-CoA + H2O <=> (R)-(Homo)3-citrate + CoA (R08332, EC 2.3.3.-). Catalysed by methanogen homocitrate synthase: cimA.
(10) (R)-(Homo)3-citrate => cis-(Homo)3-aconitate. (R)-(Homo)3-citrate <=> cis-(Homo)3-aconitate + H2O (R10395, EC 4.2.1.114). Catalysed by methanogen homoaconitase large subunit: hacA; methanogen homoaconitase small subunit: Mbur_1578.
(11) cis-(Homo)3-aconitate => (-)-threo-Iso(homo)3-citrate. cis-(Homo)3-aconitate + H2O <=> (-)-threo-Iso(homo)3-citrate (R10396, EC 4.2.1.114). Catalysed by methanogen homoaconitase large subunit: hacA; methanogen homoaconitase small subunit: Mbur_1578.
  Alternative to steps 10-11: (R)-(Homo)3-citrate <=> (-)-threo-Iso(homo)3-citrate (R10394, EC 4.2.1.114). Catalysed by methanogen homoaconitase large subunit: hacA; methanogen homoaconitase small subunit: Mbur_1578.
(12) (-)-threo-Iso(homo)3-citrate => 2-Oxosuberate. Reaction R08215. No gene is listed for this step.

Further reactions
  L-Aspartate => 4-Phospho-L-aspartate. ATP + L-Aspartate <=> ADP + 4-Phospho-L-aspartate (R00480, EC 2.7.2.4). Catalysed by aspartate kinase: Mbur_1980.
  4-Phospho-L-aspartate => L-Aspartate 4-semialdehyde. L-Aspartate 4-semialdehyde + Orthophosphate + NADP+ <=> 4-Phospho-L-aspartate + NADPH + H+ (R02291, EC 1.2.1.11). Catalysed by aspartate-semialdehyde dehydrogenase: Mbur_0379.
  Links 2-Oxoglutarate + L-Phenylalanine and L-Glutamate + Phenylpyruvate. L-Phenylalanine + 2-Oxoglutarate <=> Phenylpyruvate + L-Glutamate (R00694, EC 2.6.1.1). Catalysed by aspartate aminotransferase: Mbur_0428, Mbur_1888.
  Links 2-Oxoglutarate + L-Tyrosine and L-Glutamate + 3-(4-Hydroxyphenyl)pyruvate. L-Tyrosine + 2-Oxoglutarate <=> 3-(4-Hydroxyphenyl)pyruvate + L-Glutamate (R00734, EC 2.6.1.1). Catalysed by aspartate aminotransferase: Mbur_0428, Mbur_1888.
  2-Oxoglutarate => Succinyl-CoA. 2 Reduced ferredoxin + Succinyl-CoA + CO2 + 2 H+ <=> 2 Oxidized ferredoxin + 2-Oxoglutarate + CoA (R01197, EC 1.2.7.11, 1.2.7.3). Catalysed by 2-oxoglutarate/2-oxoacid ferredoxin oxidoreductase subunit alpha: Mbur_0890; 2-oxoglutarate/2-oxoacid ferredoxin oxidoreductase subunit beta: Mbur_0889.
  Pyruvate => Acetyl-CoA. 2 Reduced ferredoxin + Acetyl-CoA + CO2 + 2 H+ <=> 2 Oxidized ferredoxin + Pyruvate + CoA (R01196, EC 1.2.7.1, 1.2.7.11). Catalysed by pyruvate ferredoxin oxidoreductase alpha subunit: porA (Mbur_2157); pyruvate ferredoxin oxidoreductase beta subunit: Mbur_2158; pyruvate ferredoxin oxidoreductase delta subunit: Mbur_2156; pyruvate ferredoxin oxidoreductase gamma subunit: Mbur_2155; 2-oxoglutarate/2-oxoacid ferredoxin oxidoreductase subunit alpha: Mbur_0890; 2-oxoglutarate/2-oxoacid ferredoxin oxidoreductase subunit beta: Mbur_0889.
  (S)-2-Acetolactate => (R)-Acetoin. (S)-2-Acetolactate <=> (R)-Acetoin + CO2 (R02948, EC 4.1.1.5). Catalysed by acetolactate decarboxylase: Mbur_1014.
  3-Methyl-2-oxobutanoic acid => 2-Methylpropanoyl-CoA. 3-Methyl-2-oxobutanoic acid + CoA + 2 Oxidized ferredoxin <=> 2-Methylpropanoyl-CoA + CO2 + 2 Reduced ferredoxin + H+ (R07160, EC 1.2.7.7). Catalysed by 2-oxoisovalerate ferredoxin oxidoreductase alpha subunit: Mbur_0606; 2-oxoisovalerate ferredoxin oxidoreductase beta subunit: Mbur_0605; 2-oxoisovalerate ferredoxin oxidoreductase delta subunit: Mbur_0607.
  2-Oxobutanoate => Propanoyl-CoA. 2 Oxidized ferredoxin + 2-Oxobutanoate + CoA <=> 2 Reduced ferredoxin + Propanoyl-CoA + CO2 + 2 H+ (R01199, EC 1.2.7.1). Catalysed by pyruvate ferredoxin oxidoreductase alpha subunit: porA; pyruvate ferredoxin oxidoreductase beta subunit: Mbur_2158; pyruvate ferredoxin oxidoreductase delta subunit: Mbur_2156; pyruvate ferredoxin oxidoreductase gamma subunit: Mbur_2155.
  2-Oxobutanoate <=> (S)-2-Aminobutanoate. (S)-2-Aminobutanoate + 2-Oxoglutarate <=> 2-Oxobutanoate + L-Glutamate (R10991, EC 2.6.1.42). Catalysed by branched-chain amino acid aminotransferase: ilvE.
  (S)-3-Methyl-2-oxopentanoic acid => (S)-2-Methylbutanoyl-CoA. (S)-3-Methyl-2-oxopentanoic acid + CoA + 2 Oxidized ferredoxin <=> (S)-2-Methylbutanoyl-CoA + CO2 + 2 Reduced ferredoxin + H+ (R08567, EC 1.2.7.7). Catalysed by 2-oxoisovalerate ferredoxin oxidoreductase alpha subunit: Mbur_0606; 2-oxoisovalerate ferredoxin oxidoreductase beta subunit: Mbur_0605; 2-oxoisovalerate ferredoxin oxidoreductase delta subunit: Mbur_0607.
  Oxaloacetate <=> L-Aspartate. L-Aspartate + 2-Oxoglutarate <=> Oxaloacetate + L-Glutamate (R00355, EC 2.6.1.1). Catalysed by aspartate aminotransferase: Mbur_0428, Mbur_1888.
  alpha-Isopropylmalate => (2R,3S)-3-Isopropylmalate. (2R,3S)-3-Isopropylmalate <=> alpha-Isopropylmalate (R10170, EC 4.2.1.33). Catalysed by 3-isopropylmalate/(R)-2-methylmalate dehydratase large subunit: hacA; 3-isopropylmalate/(R)-2-methylmalate dehydratase small subunit: Mbur_1631.
  (2R,3S)-3-Isopropylmalate => 4-Methyl-2-oxopentanoate. (2R,3S)-3-Isopropylmalate + NAD+ <=> 4-Methyl-2-oxopentanoate + CO2 + NADH + H+ (R10052, EC 1.1.1.85). Catalysed by 3-isopropylmalate dehydrogenase: Mbur_1632.
  4-Methyl-2-oxopentanoate <=> L-Leucine. L-Leucine + 2-Oxoglutarate <=> 4-Methyl-2-oxopentanoate + L-Glutamate (R01090, EC 2.6.1.42). Catalysed by branched-chain amino acid aminotransferase: ilvE.
  4-Methyl-2-oxopentanoate => 3-Methylbutanoyl-CoA. 4-Methyl-2-oxopentanoate + CoA + 2 Oxidized ferredoxin <=> 3-Methylbutanoyl-CoA + CO2 + 2 Reduced ferredoxin + H+ (R08566, EC 1.2.7.7). Catalysed by 2-oxoisovalerate ferredoxin oxidoreductase alpha subunit: Mbur_0606; 2-oxoisovalerate ferredoxin oxidoreductase beta subunit: Mbur_0605; 2-oxoisovalerate ferredoxin oxidoreductase delta subunit: Mbur_0607.
  2-(2'-Methylthio)ethylmalic acid <=> 3-(2'-Methylthio)ethylmalic acid (R08620, EC 4.2.1.170). Catalysed by 3-isopropylmalate/(R)-2-methylmalate dehydratase large subunit: hacA.
  Links 2-Oxo-5-methylthiopentanoic acid and Homomethionine. 2-Oxo-5-methylthiopentanoic acid + L-Amino acid <=> Homomethionine + 2-Oxo acid (R08622, EC 2.6.1.-). Catalysed by branched-chain amino acid aminotransferase: ilvE.
  2-(3'-Methylthio)propylmalic acid <=> 3-(3'-Methylthio)propylmalic acid (R08624, EC 4.2.1.170). Catalysed by 3-isopropylmalate/(R)-2-methylmalate dehydratase large subunit: hacA.
  Links 2-Oxo-6-methylthiohexanoic acid and Dihomomethionine. 2-Oxo-6-methylthiohexanoic acid + L-Amino acid <=> Dihomomethionine + 2-Oxo acid (R08626, EC 2.6.1.-). Catalysed by branched-chain amino acid aminotransferase: ilvE.
  2-(4'-Methylthio)butylmalic acid <=> 3-(4'-Methylthio)butylmalic acid (R08628, EC 4.2.1.170). Catalysed by 3-isopropylmalate/(R)-2-methylmalate dehydratase large subunit: hacA.
  2-(5'-Methylthio)pentylmalic acid <=> 3-(5'-Methylthio)pentylmalic acid (R08634, EC 4.2.1.170). Catalysed by 3-isopropylmalate/(R)-2-methylmalate dehydratase large subunit: hacA.
  2-(6'-Methylthio)hexylmalic acid <=> 3-(6'-Methylthio)hexylmalic acid (R08641, EC 4.2.1.170). Catalysed by 3-isopropylmalate/(R)-2-methylmalate dehydratase large subunit: hacA.
  2-(7'-Methylthio)heptylmalic acid <=> 3-(7'-Methylthio)heptylmalic acid (R08645, EC 4.2.1.170). Catalysed by 3-isopropylmalate/(R)-2-methylmalate dehydratase large subunit: hacA.

The pathway described above: 2-Oxocarboxylic acid metabolism - Methanococcoides burtonii
KEGG pathway mbu01210
Class: Pathway map

Modules complete in this genome
  Valine/isoleucine biosynthesis, pyruvate => valine / 2-oxobutanoate => isoleucine (M00019)
  Ornithine biosynthesis, glutamate => ornithine (M00028)
  Citrate cycle, first carbon oxidation, oxaloacetate => 2-oxoglutarate (M00010)
  Isoleucine biosynthesis, pyruvate => 2-oxobutanoate (M00535)
  Leucine biosynthesis, 2-oxoisovalerate => 2-oxoisocaproate (M00432)
  Pyruvate oxidation, pyruvate => acetyl-CoA (M00307)
